One subsystem of 999409.3 (emmamglass/ProbioticsAndWomensHealth), a genome-scale metabolic model of [Clostridium] clostridioforme 90B1: 4 reactions and 3 genes.
The model file names no subsystems; reactions are grouped by the subsystem or pathway that their identifiers have in BiGG, VMH, KEGG or MetaCyc, so a group may be only a fragment of its pathway.
Identifiers like hsi:BOX17_13615 are KEGG genes, often of other species, which seem to stand in for this genome's matching genes.

- Aldophosphamide + GSH <-> 4-Glutathionyl cyclophosphamide + H2O in the cytosol. 4-Glutathionyl Cyclophosphamide Hydrolase (EC 2.5.1.18), encoded by hsi:BOX17_13615.
- 2-Phenyl-1,3-propanediol monocarbamate + NAD <-> 3-Carbamoyl-2-phenylpropionaldehyde + NADH + H+ in the cytosol. 2-phenyl-1,3-propanediol monocarbamate:NAD+ oxidoreductase (EC 1.1.1.1), encoded by bfr:BF1290 or tuz:TUZN_2066.
- 4-Hydroxy-5-phenyltetrahydro-1,3-oxazin-2-one + NAD -> 5-Phenyl-1,3-oxazinane-2,4-dione + NADH + H+ in the cytosol. 4-hydroxy-5-phenyltetrahydro-1,3-oxazin-2-one:NAD+ oxidoreductase (EC 1.1.1.1), encoded by bfr:BF1290 or tuz:TUZN_2066.
- NADH + H+ + Aldophosphamide <-> Alcophosphamide + NAD in the cytosol. alcophosphamide:NAD+ oxidoreductase (EC 1.1.1.1), encoded by bfr:BF1290 or tuz:TUZN_2066.

Subsystem: Drug metabolism - cytochrome P450